Terpenoid backbone biosynthesis in Streptococcus pneumoniae GA13455
Subsystem of AGORA2 Streptococcus pneumoniae GA13455, a genome-scale metabolic model of Streptococcus pneumoniae GA13455, version 2.01. It holds 9 reactions and 1 gene.

1. 1-deoxy-D-xylulose 5-phosphate synthase, EC 4.1.3.37
   Glyceraldehyde 3-phosphate + H+ + Pyruvate → CO2 + 1-deoxy-D-xylulose 5-phosphate  (cytosol)
   MetaNetX MNXR55306

2. 1-deoxy-D-xylulose reductoisomerase, EC 1.1.1.267
   1-deoxy-D-xylulose 5-phosphate + H+ + NADPH → 2-C-methyl-D-erythritol 4-phosphate + NADP+  (cytosol)

3. 2-C-methyl-D-erythritol 4-phosphate cytidylyltransferase, EC 2.7.7.60
   2-C-methyl-D-erythritol 4-phosphate + CTP + H+ → 4-(cytidine 5-diphospho)-2-C-methyl-D-erythritol + Diphosphate  (cytosol)
   Genes: SPAR30_RS09010
   MetaNetX MNXR69431

4. 4-(cytidine 5-diphospho)-2-C-methyl-D-erythritol kinase, EC 2.7.1.148
   4-(cytidine 5-diphospho)-2-C-methyl-D-erythritol + ATP → 2-phospho-4-(cytidine 5-diphospho)-2-C-methyl-D-erythritol + ADP + H+  (cytosol)
   MetaNetX MNXR1102

5. 2-C-methyl-D-erythritol 2,4-cyclodiphosphate synthase, EC 4.6.1.12
   2-phospho-4-(cytidine 5-diphospho)-2-C-methyl-D-erythritol → 2-C-methyl-D-erythritol 2,4-cyclodiphosphate + CMP  (cytosol)
   MetaNetX MNXR3474

6. 2C-methyl-D-erythritol 2,4 cyclodiphosphate dehydratase, EC 1.17.7.1
   2-C-methyl-D-erythritol 2,4-cyclodiphosphate + NADH → 1-hydroxy-2-methyl-2-(E)-butenyl 4-diphosphate + H2O + NAD+  (cytosol)
   MetaNetX MNXR55700

7. 1-hydroxy-2-methyl-2-(E)-butenyl 4-diphosphate reductase (dmpp), EC 1.17.1.2
   1-hydroxy-2-methyl-2-(E)-butenyl 4-diphosphate + H+ + NADH → Dimethylallyl diphosphate + H2O + NAD+  (cytosol)
   MetaNetX MNXR68731

8. prenyl transferase, EC 2.5.1.30
   Farnesyl diphosphate + 4 Isopentenyl diphosphate → all-trans-Heptaprenyl diphosphate + 4 Diphosphate  (cytosol)

9. all-trans-Heptaprenyltransferase, EC 2.5.1.90
   all-trans-Heptaprenyl diphosphate + Isopentenyl diphosphate → all-trans-Octaprenyl diphosphate + Diphosphate  (cytosol)
   MetaNetX MNXR74518